Fluorobenzoate degradation in Escherichia coli 1 2741
Subsystem of AGORA2 Escherichia coli 1 2741, a genome-scale metabolic model of Escherichia coli 1 2741, version 2.01. It holds 3 reactions and 1 gene.

- 3-Fluorocyclohexadiene-cis,cis-1,2-diol-1-carboxylate + NAD+ => 3-Fluorocatechol + CO2 + NADH in the cytosol. 3-fluorocyclohexadiene-cis,cis-1,2-diol-1-carboxylate:NAD+oxidoreductase (decarboxylating), encoded by WP_000347644.1.
- 4-Fluorocyclohexadiene-cis,cis-1,2-diol-1-carboxylate + NAD+ <=> 4-Fluorocatechol + CO2 + NADH in the cytosol. 4-fluorocyclohexadiene-cis,cis-1,2-diol-1-carboxylate:NAD+oxidoreductase (decarboxylating), encoded by WP_000347644.1.
- 5-Fluorocyclohexadiene-cis,cis-1,2-diol-1-carboxylate + NAD+ <=> 4-Fluorocatechol + CO2 + NADH in the cytosol. 5-Fluorocyclohexadiene-cis,cis-1,2-diol-1-carboxylate:NAD+oxidoreductase (decarboxylating), encoded by WP_000347644.1.